# Cardiolipin Biosynthesis CL(i-14:0/15:0/i-15:0/20:0) (SMP0681176)

Organism: Rattus norvegicus
Category: Metabolite Pathway / Metabolic
Propagated by homology from SMP0233156

## Description
Cardiolipin (CL) is an important component of the inner mitochondrial membrane where it constitutes about 20% of the total lipid composition. It is essential for the optimal function of numerous enzymes that are involved in mitochondrial energy metabolism (Wikipedia). Cardiolipin biosynthesis occurs mainly in the mitochondria, but there also exists an alternative synthesis route for CDP-diacylglycerol that takes place in the endoplasmic reticulum. This second route may supplement this pathway. All membrane-localized enzymes are coloured dark green in the image. First, dihydroxyacetone phosphate (or glycerone phosphate) from glycolysis is used by the cytosolic enzyme glycerol-3-phosphate dehydrogenase [NAD(+)] to synthesize sn-glycerol 3-phosphate. Second, the mitochondrial outer membrane enzyme glycerol-3-phosphate acyltransferase esterifies an acyl-group to the sn-1 position of sn-glycerol 3-phosphate to form 1-acyl-sn-glycerol 3-phosphate (lysophosphatidic acid or LPA). Third, the enzyme 1-acyl-sn-glycerol-3-phosphate acyltransferase converts LPA into phosphatidic acid (PA or 1,2-diacyl-sn-glycerol 3-phosphate) by esterifying an acyl-group to the sn-2 position of the glycerol backbone. PA is then transferred to the inner mitochondrial membrane to continue cardiolipin synthesis. Fourth, magnesium-dependent phosphatidate cytidylyltransferase catalyzes the conversion of PA into CDP-diacylglycerol. Fifth, CDP-diacylglycerol--glycerol-3-phosphate 3-phosphatidyltransferase synthesizes phosphatidylglycerophosphate (PGP). Sixth, phosphatidylglycerophosphatase and protein-tyrosine phosphatase dephosphorylates PGP to form phosphatidylglycerol (PG). Last, cardiolipin synthase catalyzes the synthesis of cardiolipin by transferring a phosphatidyl group from a second CDP-diacylglycerol to PG. It requires a divalent metal cation cofactor.

## References
PMID 15057822, PMID 22673903, PMID 15489334, PMID 15632090